# Cardiolipin Biosynthesis CL(15:0/i-17:0/i-19:0/i-19:0) (SMP0223293)

Organism: Homo sapiens
Category: Metabolite Pathway / Metabolic

## Description
Cardiolipin (CL) is an important component of the inner mitochondrial membrane where it constitutes about 20% of the total lipid composition. It is essential for the optimal function of numerous enzymes that are involved in mitochondrial energy metabolism (Wikipedia). Cardiolipin biosynthesis occurs mainly in the mitochondria, but there also exists an alternative synthesis route for CDP-diacylglycerol that takes place in the endoplasmic reticulum. This second route may supplement this pathway. All membrane-localized enzymes are coloured dark green in the image. First, dihydroxyacetone phosphate (or glycerone phosphate) from glycolysis is used by the cytosolic enzyme glycerol-3-phosphate dehydrogenase [NAD(+)] to synthesize sn-glycerol 3-phosphate. Second, the mitochondrial outer membrane enzyme glycerol-3-phosphate acyltransferase esterifies an acyl-group to the sn-1 position of sn-glycerol 3-phosphate to form 1-acyl-sn-glycerol 3-phosphate (lysophosphatidic acid or LPA). Third, the enzyme 1-acyl-sn-glycerol-3-phosphate acyltransferase converts LPA into phosphatidic acid (PA or 1,2-diacyl-sn-glycerol 3-phosphate) by esterifying an acyl-group to the sn-2 position of the glycerol backbone. PA is then transferred to the inner mitochondrial membrane to continue cardiolipin synthesis. Fourth, magnesium-dependent phosphatidate cytidylyltransferase catalyzes the conversion of PA into CDP-diacylglycerol. Fifth, CDP-diacylglycerol--glycerol-3-phosphate 3-phosphatidyltransferase synthesizes phosphatidylglycerophosphate (PGP). Sixth, phosphatidylglycerophosphatase and protein-tyrosine phosphatase dephosphorylates PGP to form phosphatidylglycerol (PG). Last, cardiolipin synthase catalyzes the synthesis of cardiolipin by transferring a phosphatidyl group from a second CDP-diacylglycerol to PG. It requires a divalent metal cation cofactor.

## Proteins
Glycerol-3-phosphate dehydrogenase [NAD(+)], cytoplasmic (GPD1, P21695); 1-Acyl-sn-glycerol-3-phosphate acyltransferase epsilon (AGPAT5, Q9NUQ2); Phosphatidate cytidylyltransferase 2 (CDS2, O95674); CDP-diacylglycerol--glycerol-3-phosphate 3-phosphatidyltransferase, mitochondrial (PGS1, Q32NB8); Phosphatidylglycerophosphatase and protein-tyrosine phosphatase 1 (PTPMT1, Q8WUK0); Cardiolipin synthase (CRLS1, Q9UJA2); Glycerol-3-phosphate acyltransferase

## Genes in the diagram
GPAM

## Metabolites
CDP-DG(15:0/15:0); Coenzyme A; Cytidine monophosphate; Cytidine triphosphate; Dihydroxyacetone phosphate; Glycerol 3-phosphate; Hydrogen Ion; LysoPA(15:0/0:0); NAD; NADH; Oleoyl-CoA; PA(15:0/15:0); PG(16:0/16:0); PGP(15:0/15:0); Phosphate; Pyrophosphate; Tetradecanoyl-CoA ; Water

## Reactions among these elements
1. Dihydroxyacetone phosphate + NADH => Glycerol 3-phosphate + NAD; catalysed by Glycerol-3-phosphate dehydrogenase [NAD(+)], cytoplasmic (GPD1)
2. CDP-DG(15:0/15:0) + Glycerol 3-phosphate => PGP(15:0/15:0) + Cytidine monophosphate; catalysed by CDP-diacylglycerol--glycerol-3-phosphate 3-phosphatidyltransferase, mitochondrial

## References
PMID 16678169, PMID 21173190, PMID 22409430, PMID 16460752, PMID 24549054, PMID 7772607, PMID 14702039, PMID 17974005